# Valine, leucine and isoleucine degradation - Curtobacterium sp. YC1
KEGG pathway cuy00280
Organism: Curtobacterium sp. YC1 (Prokaryotes > Bacteria > Actinomycetota > Curtobacterium)
Genes are placed on KEGG's reference pathway by orthology. The organism may not use every step.
Only part of this genome's gene assignments is listed here.
Class: Metabolism > Amino acid metabolism

Reactions
  Enzyme N6-(dihydrolipoyl)lysine => Enzyme N6-(lipoyl)lysine. Enzyme N6-(dihydrolipoyl)lysine + NAD+ <=> Enzyme N6-(lipoyl)lysine + NADH + H+ (R07618, EC 1.8.1.4). Catalysed by dihydrolipoyl dehydrogenase: lpdA (I8920_07200).
  Acetyl-CoA + Acetoacetyl-CoA => (S)-3-Hydroxy-3-methylglutaryl-CoA. (S)-3-Hydroxy-3-methylglutaryl-CoA + CoA <=> Acetyl-CoA + H2O + Acetoacetyl-CoA (R01978, EC 2.3.3.10). Catalysed by hydroxymethylglutaryl-CoA synthase: I8920_12625.
